# Metabolic pathways - Gymnogyps californianus (California condor) (part 13 of 13)
KEGG pathway gcl01100
Organism: Gymnogyps californianus (California condor) (Eukaryotes > Animals > Birds > Accipitriformes)
The steps and any description are KEGG's general ones. This genome's genes are matched to them by orthology.

[Further reactions]
20-HETE <=> Arachidonate. Arachidonate + [Reduced NADPH---hemoprotein reductase] + Oxygen <=> 20-HETE + [Oxidized NADPH---hemoprotein reductase] + H2O (R07041, EC 1.14.14.80). Catalysed by long-chain fatty acid omega-monooxygenase: 127015865.
11H-14,15-EETA <=> 15(S)-HPETE. 15(S)-HPETE <=> 11H-14,15-EETA (R07043, EC 1.14.14.1). Catalysed by cytochrome P450 family 2 subfamily C: 127017485, 127023938; cytochrome P450 family 2 subfamily J: 127018852, 127019141.
15(S)-HPETE <=> (15S)-15-Hydroxy-5,8,11-cis-13-trans-eicosatetraenoate. 2 Glutathione + 15(S)-HPETE <=> Glutathione disulfide + (15S)-15-Hydroxy-5,8,11-cis-13-trans-eicosatetraenoate + H2O (R07035, EC 1.11.1.12). Catalysed by phospholipid-hydroperoxide glutathione peroxidase: GPX4.
15(S)-HPETE <=> 15H-11,12-EETA (R07042, EC 1.14.14.1). Catalysed by cytochrome P450 family 2 subfamily C: 127017485, 127023938; cytochrome P450 family 2 subfamily J: 127018852, 127019141.
15H-11,12-EETA <=> 11,12,15-THETA. 15H-11,12-EETA + H2O <=> 11,12,15-THETA (R07044, EC 1.14.14.1). Catalysed by cytochrome P450 family 2 subfamily J: 127018852, 127019141.
11H-14,15-EETA <=> 11,14,15-THETA. 11H-14,15-EETA + H2O <=> 11,14,15-THETA (R07045, EC 1.14.14.1). Catalysed by cytochrome P450 family 2 subfamily J: 127018852, 127019141.
19(S)-HETE <=> Arachidonate. Arachidonate + [Reduced NADPH---hemoprotein reductase] + Oxygen <=> 19(S)-HETE + [Oxidized NADPH---hemoprotein reductase] + H2O (R07046, EC 1.14.14.1, 1.14.14.80). Catalysed by cytochrome P450 family 2 subfamily J: 127018852, 127019141; long-chain fatty acid omega-monooxygenase: 127015865.
9(10)-EpOME <=> Linoleate. Linoleate + Oxygen + NADPH + H+ <=> 9(10)-EpOME + NADP+ + H2O (R07055, EC 1.14.14.1). Catalysed by cytochrome P450 family 2 subfamily C: 127017485, 127023938; cytochrome P450 family 2 subfamily J: 127018852, 127019141; cytochrome P450 family 3 subfamily A: 127022237, 127022391.
12(13)-EpOME <=> Linoleate. Linoleate + Oxygen + NADPH + H+ <=> 12(13)-EpOME + NADP+ + H2O (R07056, EC 1.14.14.1). Catalysed by cytochrome P450 family 2 subfamily C: 127017485, 127023938; cytochrome P450 family 2 subfamily J: 127018852, 127019141; cytochrome P450 family 3 subfamily A: 127022237, 127022391.
1-(1-Alkenyl)-sn-glycero-3-phosphoethanolamine <=> O-1-Alk-1-enyl-2-acyl-sn-glycero-3-phosphoethanolamine. O-1-Alk-1-enyl-2-acyl-sn-glycero-3-phosphoethanolamine + H2O <=> 1-(1-Alkenyl)-sn-glycero-3-phosphoethanolamine + Carboxylate (R07379, EC 3.1.1.4). Catalysed by secretory phospholipase A2: PLA2G12A, PLA2G12B, PLA2G10, PLA2G1B, PROCA1, 127024834, 127024878, 127024886, PLA2G3, 127029319; phospholipase B1, membrane-associated: PLB1; cytosolic phospholipase A2: 127016363, 127016364, 127016365, 127016377, 127016518, PLA2G4F, 127017412, PLA2G4A; calcium-independent phospholipase A2: PLA2G6.
1-(1-Alkenyl)-sn-glycero-3-phosphoethanolamine <=> 1-(1-Alkenyl)-sn-glycerol. 1-(1-Alkenyl)-sn-glycero-3-phosphoethanolamine + H2O <=> 1-(1-Alkenyl)-sn-glycerol + Ethanolamine phosphate (R07380, EC 3.1.4.-). Catalysed by ectonucleotide pyrophosphatase/phosphodiesterase family member 6: ENPP6 (127015903).
1-(1-Alkenyl)-sn-glycero-3-phosphoethanolamine <=> 1-(1-Alkenyl)-sn-glycero-3-phosphate. 1-(1-Alkenyl)-sn-glycero-3-phosphoethanolamine + H2O <=> 1-(1-Alkenyl)-sn-glycero-3-phosphate + Ethanolamine (R07388, EC 3.1.4.39). Catalysed by ectonucleotide pyrophosphatase/phosphodiesterase family member 2: ENPP2 (127012620); lysophospholipase D: GDPD1 (127024283).
9-cis-Retinol <=> 9-cis-Retinal. 9-cis-Retinol + NAD+ <=> 9-cis-Retinal + NADH + H+ (R08382, EC 1.1.1.315). Catalysed by 11-cis-retinol dehydrogenase / 3alpha-hydroxysteroid dehydrogenase: RDH5.
9-cis-Retinal <=> 9-cis-Retinoic acid. 9-cis-Retinal + Oxygen + H2O <=> 9-cis-Retinoic acid + Hydrogen peroxide (R08384, EC 1.2.3.1). Catalysed by aldehyde oxidase: 127018248, 127018296.
9-cis-Retinal <=> 9-cis-Retinoic acid. 9-cis-Retinal + NAD+ + H2O <=> 9-cis-Retinoic acid + NADH + H+ (R08385, EC 1.2.1.36). Catalysed by retinal dehydrogenase: ALDH1A2, ALDH1A3, ALDH1A1, 127028621.
9-cis-Retinol <=> 9-cis-Retinal. 9-cis-Retinol + NADP+ <=> 9-cis-Retinal + NADPH + H+ (R08383, EC 1.1.1.-). Catalysed by retinol dehydrogenase 12: 127016643.
Allopregnanolone <=> 5alpha-Pregnane-3alpha,17alpha-diol-20-one. Allopregnanolone + [Reduced NADPH---hemoprotein reductase] + Oxygen <=> 5alpha-Pregnane-3alpha,17alpha-diol-20-one + [Oxidized NADPH---hemoprotein reductase] + H2O (R13213, EC 1.14.14.19). Catalysed by steroid 17alpha-monooxygenase / 17alpha-hydroxyprogesterone deacetylase: 127017763.
N-Acetyl-D-galactosamine <=> N-Acetyl-alpha-D-galactosamine 1-phosphate. N-Acetyl-D-galactosamine + ATP <=> N-Acetyl-alpha-D-galactosamine 1-phosphate + ADP (R08967, EC 2.7.1.157). Catalysed by N-acetylgalactosamine kinase: GALK2 (127020826).
Links Long-chain acyl-CoA and CoA. Long-chain acyl-CoA + H2O <=> Long-chain fatty acid + CoA (R09450, EC 3.1.2.2). Catalysed by acyl-coenzyme A thioesterase 1/2/4: 127016378, 127016580, 127016978, 127017112; acyl-coenzyme A thioesterase 7: ACOT7; acyl-coenzyme A thioesterase MBLAC2: MBLAC2 (127027089).
Phosphatidylinositol-3,4,5-trisphosphate <=> 1-Phosphatidyl-1D-myo-inositol 3,4-bisphosphate. Phosphatidylinositol-3,4,5-trisphosphate + H2O <=> 1-Phosphatidyl-1D-myo-inositol 3,4-bisphosphate + Orthophosphate (R09827, EC 3.1.3.36, 3.1.3.86). Catalysed by inositol polyphosphate 5-phosphatase INPP5B/F: OCRL, INPP5B; phosphatidylinositol-3,4,5-trisphosphate 5-phosphatase 1: INPP5D (127020379); phosphatidylinositol-3,4,5-trisphosphate 5-phosphatase 2: INPPL1 (127019562); inositol polyphosphate 5-phosphatase INPP5E: INPP5E; synaptojanin: SYNJ2, SYNJ1.
Leukotriene C4 <=> Leukotriene D4. Leukotriene C4 + H2O <=> Leukotriene D4 + L-Glutamate (R09875, EC 3.4.19.14). Catalysed by gamma-glutamyltranspeptidase / glutathione hydrolase / leukotriene-C4 hydrolase: GGT5, GGT1.
2,3-Epoxymenaquinone <=> Menaquinone. 2,3-Epoxymenaquinone + Dithiothreitol <=> Menaquinone + Oxidized dithiothreitol + H2O (R09992, EC 1.17.4.4). Catalysed by vitamin-K-epoxide reductase (warfarin-sensitive): VKORC1L1, 127027939.
Linamarin <=> Acetone cyanohydrin. Linamarin + H2O <=> Acetone cyanohydrin + beta-D-Glucose (R10040, EC 3.2.1.21). Catalysed by beta-glucosidase: 127024969.
N-Acetylaspartylglutamylglutamate <=> N-Acetylaspartylglutamate. N-Acetylaspartylglutamylglutamate + H2O <=> N-Acetylaspartylglutamate + L-Glutamate (R10688, EC 3.4.17.21). Catalysed by glutamate carboxypeptidase II (folate hydrolase 1): 127028181.
N-Acetylaspartylglutamate <=> N-Acetyl-L-aspartate. ATP + N-Acetyl-L-aspartate + L-Glutamate <=> ADP + Orthophosphate + N-Acetylaspartylglutamate (R10678, EC 6.3.2.41). Catalysed by beta-citrylglutamate/N-acetylaspartylglutamate synthase: RIMKLB.
N-Acetylaspartylglutamate <=> N-Acetyl-L-aspartate. N-Acetylaspartylglutamate + H2O <=> N-Acetyl-L-aspartate + L-Glutamate (R10687, EC 3.4.17.21). Catalysed by glutamate carboxypeptidase II (folate hydrolase 1): 127028181.
Very-long-chain (3R)-3-hydroxyacyl-CoA <=> Very-long-chain 3-oxoacyl-CoA. Very-long-chain (3R)-3-hydroxyacyl-CoA + NADP+ <=> Very-long-chain 3-oxoacyl-CoA + NADPH + H+ (R10826, EC 1.1.1.330). Catalysed by 17beta-estradiol 17-dehydrogenase / very-long-chain 3-oxoacyl-CoA reductase: HSD17B12.
Very-long-chain (3R)-3-hydroxyacyl-CoA <=> Very-long-chain trans-2,3-dehydroacyl-CoA. Very-long-chain (3R)-3-hydroxyacyl-CoA <=> Very-long-chain trans-2,3-dehydroacyl-CoA + H2O (R10827, EC 4.2.1.134). Catalysed by very-long-chain (3R)-3-hydroxyacyl-CoA dehydratase: HACD1 (127012806), HACD2 (127018141), HACD3 (127020842), HACD4 (127027323).
1-Phosphatidyl-1D-myo-inositol 3,5-bisphosphate <=> 1-Phosphatidyl-1D-myo-inositol 5-phosphate. 1-Phosphatidyl-1D-myo-inositol 3,5-bisphosphate + H2O <=> 1-Phosphatidyl-1D-myo-inositol 5-phosphate + Orthophosphate (R10928, EC 3.1.3.95). Catalysed by myotubularin: MTM1; myotubularin-related protein 1/2: MTMR2 (127012597), MTMR1 (127019599); myotubularin-related protein 3/4: MTMR3 (127023040), MTMR4 (127024385); myotubularin-related protein 6/7/8: MTMR6 (127014301), MTMR7 (127016245), MTMR8 (127019521).
1-Phosphatidyl-1D-myo-inositol 5-phosphate <=> 1-Phosphatidyl-D-myo-inositol 4,5-bisphosphate. ATP + 1-Phosphatidyl-1D-myo-inositol 5-phosphate <=> ADP + 1-Phosphatidyl-D-myo-inositol 4,5-bisphosphate (R05803, EC 2.7.1.149). Catalysed by 1-phosphatidylinositol-5-phosphate 4-kinase: PIP4K2A (127012796), PIP4K2B (127026386).
(S)-2-Aminobutanoate <=> 2-Oxobutanoate. (S)-2-Aminobutanoate + 2-Oxoglutarate <=> 2-Oxobutanoate + L-Glutamate (R10991, EC 2.6.1.42). Catalysed by branched-chain amino acid aminotransferase: BCAT1.
(S)-2-Aminobutanoate <=> 2-Oxobutanoate. L-Alanine + 2-Oxobutanoate <=> Pyruvate + (S)-2-Aminobutanoate (R10992, EC 2.6.1.44). Catalysed by alanine-glyoxylate transaminase / (R)-3-amino-2-methylpropionate-pyruvate transaminase: AGXT2.
(S)-2-Aminobutanoate <=> gamma-L-Glutamyl-L-2-aminobutyrate. ATP + L-Glutamate + (S)-2-Aminobutanoate <=> ADP + Orthophosphate + gamma-L-Glutamyl-L-2-aminobutyrate (R10993, EC 6.3.2.2). Catalysed by glutamate---cysteine ligase catalytic subunit: GCLC; glutamate---cysteine ligase regulatory subunit: GCLM.
gamma-L-Glutamyl-L-2-aminobutyrate <=> Ophthalmate. ATP + gamma-L-Glutamyl-L-2-aminobutyrate + Glycine <=> ADP + Orthophosphate + Ophthalmate (R10994, EC 6.3.2.3). Catalysed by glutathione synthase: GSS.
1-Phosphatidyl-1D-myo-inositol 3,5-bisphosphate <=> 1-Phosphatidyl-1D-myo-inositol 3-phosphate. 1-Phosphatidyl-1D-myo-inositol 3,5-bisphosphate + H2O <=> 1-Phosphatidyl-1D-myo-inositol 3-phosphate + Orthophosphate (R12124, EC 3.1.3.-). Catalysed by phosphatidylinositol 3,5-bisphosphate 5-phosphatase: FIG4 (127015193).
Polyprenol <=> Dolichol. Dolichol + NADP+ <=> Polyprenol + NADPH + H+ (R12299, EC 1.3.1.94). Catalysed by 3-oxo-5-alpha-steroid 4-dehydrogenase 3 / polyprenol reductase: SRD5A3.
Dolichol <=> Dolichyl phosphate. CTP + Dolichol <=> CDP + Dolichyl phosphate (R01018, EC 2.7.1.108). Catalysed by dolichol kinase: DOLK (127023548).
Dolichol <=> Dolichal. Dolichol + NADP+ <=> Dolichal + NADPH + H+ (R13403, EC 1.1.1.441). Catalysed by polyprenol dehydrogenase [NAD(P)H]: DHRSX (127021067).
Dolichal <=> ditrans,polycis-Polyprenal. Dolichal + NADP+ <=> ditrans,polycis-Polyprenal + NADPH + H+ (R13444, EC 1.3.1.94). Catalysed by 3-oxo-5-alpha-steroid 4-dehydrogenase 3 / polyprenol reductase: SRD5A3.
C22972 <=> C22966 + Hexadecanoic acid. C22972 + H2O <=> C22966 + Hexadecanoic acid (R12687, EC 3.-.-.-). Catalysed by GPI inositol-deacylase: PGAP1.
Daidzin <=> Daidzein. Daidzin + H2O <=> Daidzein + beta-D-Glucose (R13051, EC 3.2.1.21). Catalysed by beta-glucosidase: 127024969.
Globo-H <=> Globo-A. Globo-H + UDP-N-acetyl-D-galactosamine <=> Globo-A + UDP (R13171, EC 2.4.1.40). Catalysed by histo-blood group ABO system transferase: 127026728.
Globo-H <=> Globo-B. Globo-H + UDP-D-galactose <=> Globo-B + UDP (R13172, EC 2.4.1.37). Catalysed by histo-blood group ABO system transferase: 127026728.
Type II A antigen <=> III3,IV2Fuca,IV3GalNAca-nLc4-Cer. Type II A antigen + GDP-L-fucose <=> III3,IV2Fuca,IV3GalNAca-nLc4-Cer + GDP (R13173, EC 2.4.1.65). Catalysed by galactoside 3(4)-fucosyltransferase 3: 127025605.
5alpha-Pregnane-3,20-dione <=> 5alpha-Pregnan-17alpha-ol-3,20-dione. 5alpha-Pregnane-3,20-dione + [Reduced NADPH---hemoprotein reductase] + Oxygen <=> 5alpha-Pregnan-17alpha-ol-3,20-dione + [Oxidized NADPH---hemoprotein reductase] + H2O (R13212, EC 1.14.14.19). Catalysed by steroid 17alpha-monooxygenase / 17alpha-hydroxyprogesterone deacetylase: 127017763.
(GlcN)1 (Man)3 (EtN)2 (P)2 (protein)1 (Ino-P)1 <=> (GalNAc)1 (GlcN)1 (Man)3 (EtN)2 (P)2 (protein)1 (Ino-P)1. UDP-N-acetyl-D-galactosamine + G13046 <=> UDP + G13350 (R13390). Catalysed by post-GPI attachment to proteins factor 4: PGAP4 (127027595).
Polyprenol <=> ditrans,polycis-Polyprenal. Polyprenol + NAD+ <=> ditrans,polycis-Polyprenal + NADH + H+ (R13402, EC 1.1.1.441). Catalysed by polyprenol dehydrogenase [NAD(P)H]: DHRSX.
21-Deoxycortisol <=> 11beta-Hydroxyandrost-4-ene-3,17-dione. 21-Deoxycortisol + [Reduced NADPH---hemoprotein reductase] + Oxygen <=> 11beta-Hydroxyandrost-4-ene-3,17-dione + Acetate + [Oxidized NADPH---hemoprotein reductase] + H2O (R13460, EC 1.14.14.32). Catalysed by steroid 17alpha-monooxygenase / 17alpha-hydroxyprogesterone deacetylase: 127017763.
Acyl-[acyl-carrier protein] + Malonyl-[acyl-carrier protein] <=> 3-Oxoacyl-[acyl-carrier protein] + CO2 + Acyl-carrier protein (R02768, EC 2.3.1.179). Catalysed by 3-oxoacyl-[acyl-carrier-protein] synthase II: OXSM.

[Other genes on the map]
127021047: LOW QUALITY PROTEIN: cytochrome b-c1 complex subunit Rieske, mitochondrial [K00411; EC 7.1.1.8]
127021619: cytochrome b-c1 complex subunit 1, mitochondrial [K00414]
127022589: cytochrome b-c1 complex subunit 2, mitochondrial [K00415]
127019204: cytochrome b-c1 complex subunit 6, mitochondrial [K00416]
127029863: cytochrome b-c1 complex subunit 7 [K00417]
127022048: cytochrome b-c1 complex subunit 8 [K00418]
127022896: cytochrome b-c1 complex subunit 9 [K00419]
127025507: cytochrome b-c1 complex subunit 10 [K00420]
SCD5 (127015672): stearoyl-CoA desaturase 5 [K00507; EC 1.14.19.1]
SCD (127017920): LOW QUALITY PROTEIN: stearoyl-CoA desaturase [K00507; EC 1.14.19.1]
127023575: galactosylgalactosylxylosylprotein 3-beta-glucuronosyltransferase 1-like [K00735; EC 2.4.1.135]
B3GAT1 (127025869): galactosylgalactosylxylosylprotein 3-beta-glucuronosyltransferase 1 [K00735; EC 2.4.1.135]
ST6GAL2 (127024546): beta-galactoside alpha-2,6-sialyltransferase 2 [K00779; EC 2.4.3.1]
ATP4B (127029482): potassium-transporting ATPase subunit beta [K01543; EC 7.2.2.19]
ATP12A (127025766): potassium-transporting ATPase alpha chain 2 [K01544; EC 7.2.2.19]
GLCE (127020407): D-glucuronyl C5-epimerase [K01793; EC 5.1.3.17]
ATP5PB (127026200): ATP synthase F(0) complex subunit B1, mitochondrial [K02127]
ATP5MC3 (127018304): ATP synthase F(0) complex subunit C3, mitochondrial [K02128]
ATP5MC1 (127026510): ATP synthase F(0) complex subunit C1, mitochondrial [K02128]
ATP5MC2 (127028413): ATP synthase F(0) complex subunit C2, mitochondrial isoform X1 [K02128]
ATP5ME (127027485): ATP synthase subunit e, mitochondrial [K02129]
ATP5MF (127022229): ATP synthase subunit f, mitochondrial [K02130]
ATP5PF (127015022): ATP synthase-coupling factor 6, mitochondrial [K02131]
ATP5F1A (127027488): ATP synthase subunit alpha, mitochondrial isoform X1 [K02132]
ATP5F1B (127028352): ATP synthase subunit beta, mitochondrial [K02133; EC 7.1.2.2]
ATP5F1E (127023123): ATP synthase subunit epsilon, mitochondrial [K02135]
ATP5F1C (127028879): ATP synthase subunit gamma, mitochondrial isoform X1 [K02136]
ATP5PO (127029608): ATP synthase subunit O, mitochondrial [K02137]
ATP5PD (127024050): ATP synthase subunit d, mitochondrial [K02138]
ATP5MG (127025849): ATP synthase subunit g, mitochondrial [K02140]
ATP6V1H (127013403): V-type proton ATPase subunit H isoform X1 [K02144]
ATP6V1A (127014879): V-type proton ATPase catalytic subunit A [K02145; EC 7.1.2.2]
127026895: V-type proton ATPase catalytic subunit A-like [K02145; EC 7.1.2.2]
ATP6V0D2 (127013543): V-type proton ATPase subunit d 2 [K02146]
ATP6V0D1 (127021223): V-type proton ATPase subunit d 1 [K02146]
ATP6V1B1 (127015492): V-type proton ATPase subunit B, kidney isoform [K02147]
ATP6V1B2 (127025305): V-type proton ATPase subunit B, brain isoform isoform X1 [K02147]
ATP6V1C1 (127013054): LOW QUALITY PROTEIN: V-type proton ATPase subunit C 1 [K02148]
ATP6V1C2 (127014300): V-type proton ATPase subunit C 2 isoform X1 [K02148]
ATP6V1D (127017270): V-type proton ATPase subunit D [K02149]
ATP6V1E1 (127018620): V-type proton ATPase subunit E 1 isoform X1 [K02150]
ATP6V1G3 (127019251): V-type proton ATPase subunit G 3 [K02152]
ATP6V1G1 (127023633): V-type proton ATPase subunit G 1 isoform X1 [K02152]
127017501: V-type proton ATPase subunit e 2 [K02153]
ATP6V0E1 (127021943): V-type proton ATPase subunit e 1 [K02153]
ATP6V0A4 (127014418): V-type proton ATPase 116 kDa subunit a 4 isoform X1 [K02154]
TCIRG1 (127017379): V-type proton ATPase 116 kDa subunit a 3 [K02154]
ATP6V0A2 (127022706): V-type proton ATPase 116 kDa subunit a 2 [K02154]
ATP6V0A1 (127026584): V-type proton ATPase 116 kDa subunit a 1 isoform X1 [K02154]
ATP6V0C (127022392): V-type proton ATPase 16 kDa proteolipid subunit c isoform X1 [K02155]
127024034: cytochrome c oxidase assembly protein COX11, mitochondrial [K02258]
127019300: cytochrome c oxidase copper chaperone [K02260]
127020953: cytochrome c oxidase subunit 4 isoform 1, mitochondrial isoform X1 [K02263]
127020602: cytochrome c oxidase subunit 5A, mitochondrial [K02264]
127025355: cytochrome c oxidase subunit 5B, mitochondrial [K02265]
127022918: cytochrome c oxidase subunit 6A1, mitochondrial [K02266]
127027920: cytochrome c oxidase subunit 6A2, mitochondrial [K02266]
127013170: cytochrome c oxidase subunit 6C [K02268]
127014740: cytochrome c oxidase subunit 7A2, mitochondrial [K02270]
COX7A2L (127014831): cytochrome c oxidase subunit 7A-related protein, mitochondrial isoform X1 [K02270]
127019708: cytochrome c oxidase subunit 7B, mitochondrial [K02271]
127027540: cytochrome c oxidase subunit 7C, mitochondrial [K02272]
GNPDA2 (127015790): glucosamine-6-phosphate isomerase 2 [K02564; EC 3.5.99.6]
GNPDA1 (127022103): glucosamine-6-phosphate isomerase 1 isoform X1 [K02564; EC 3.5.99.6]
NDST1 (127022028): LOW QUALITY PROTEIN: bifunctional heparan sulfate N-deacetylase/N-sulfotransferase 1 [K02576; EC 3.5.1.-, 2.8.2.8]
NDST2 (127017790): bifunctional heparan sulfate N-deacetylase/N-sulfotransferase 2 isoform X1 [K02577; EC 3.5.1.-, 2.8.2.8]
127015729: bifunctional heparan sulfate N-deacetylase/N-sulfotransferase 3 isoform X1 [K02578; EC 3.5.1.-, 2.8.2.8]
NDST4 (127015751): bifunctional heparan sulfate N-deacetylase/N-sulfotransferase 4 [K02579; EC 3.5.1.-, 2.8.2.8]
SLC33A1 (127020038): acetyl-coenzyme A transporter 1 isoform X1 [K03372; EC 2.3.1.-]
ATP6V0B (127018988): V-type proton ATPase 21 kDa proteolipid subunit c'' [K03661]
ATP6AP1 (127027146): V-type proton ATPase subunit S1 [K03662]
ST3GAL6 (127024054): type 2 lactosamine alpha-2,3-sialyltransferase isoform X1 [K03792; EC 2.4.3.6]
NDUFS4 (127027494): NADH dehydrogenase [ubiquinone] iron-sulfur protein 4, mitochondrial [K03937]
127028603: NADH dehydrogenase [ubiquinone] iron-sulfur protein 4, mitochondrial-like [K03937]
NDUFS5 (127025138): NADH dehydrogenase [ubiquinone] iron-sulfur protein 5 isoform X1 [K03938]
NDUFS6 (127013448): NADH dehydrogenase [ubiquinone] iron-sulfur protein 6, mitochondrial [K03939]
NDUFV3 (127026388): NADH dehydrogenase [ubiquinone] flavoprotein 3, mitochondrial [K03944]
NDUFA1 (127019705): NADH dehydrogenase [ubiquinone] 1 alpha subcomplex subunit 1 [K03945]
NDUFA2 (127022086): NADH dehydrogenase [ubiquinone] 1 alpha subcomplex subunit 2 [K03946]
COXFA4 (127013077): cytochrome c oxidase subunit NDUFA4 [K03948]
COXFA4L2 (127028454): NADH dehydrogenase [ubiquinone] 1 alpha subcomplex subunit 4-like 2 [K03948]
NDUFA5 (127018452): NADH dehydrogenase [ubiquinone] 1 alpha subcomplex subunit 5 isoform X1 [K03949]
NDUFA6 (127017609): NADH dehydrogenase [ubiquinone] 1 alpha subcomplex subunit 6 [K03950]
NDUFA7 (127025575): NADH dehydrogenase [ubiquinone] 1 alpha subcomplex subunit 7 [K03951]
NDUFA8 (127023565): NADH dehydrogenase [ubiquinone] 1 alpha subcomplex subunit 8 [K03952]
NDUFA9 (127029437): NADH dehydrogenase [ubiquinone] 1 alpha subcomplex subunit 9, mitochondrial [K03953]
NDUFA10 (127018586): NADH dehydrogenase [ubiquinone] 1 alpha subcomplex subunit 10, mitochondrial isoform X1 [K03954]
NDUFAB1 (127022297): acyl carrier protein, mitochondrial [K03955]
NDUFA11 (127025671): NADH dehydrogenase [ubiquinone] 1 alpha subcomplex subunit 11 [K03956]
NDUFB1 (127016562): NADH dehydrogenase [ubiquinone] 1 beta subcomplex subunit 1 [K03957]
NDUFB2 (127024778): NADH dehydrogenase [ubiquinone] 1 beta subcomplex subunit 2, mitochondrial [K03958]
NDUFB3 (127018458): NADH dehydrogenase [ubiquinone] 1 beta subcomplex subunit 3 [K03959]
NDUFB4 (127015455): NADH dehydrogenase [ubiquinone] 1 beta subcomplex subunit 4 [K03960]
NDUFB5 (127019999): NADH dehydrogenase [ubiquinone] 1 beta subcomplex subunit 5, mitochondrial isoform X1 [K03961]
NDUFB6 (127022423): NADH dehydrogenase [ubiquinone] 1 beta subcomplex subunit 6 isoform X1 [K03962]
NDUFB8 (127017976): NADH dehydrogenase [ubiquinone] 1 beta subcomplex subunit 8, mitochondrial [K03964]
NDUFB9 (127029894): NADH dehydrogenase [ubiquinone] 1 beta subcomplex subunit 9 isoform X1 [K03965]
NDUFB10 (127022455): NADH dehydrogenase [ubiquinone] 1 beta subcomplex subunit 10 [K03966]
NDUFC1 (127016086): NADH dehydrogenase [ubiquinone] 1 subunit C1, mitochondrial [K03967]
NDUFC2 (127024788): NADH dehydrogenase [ubiquinone] 1 subunit C2 [K03968]
PIGK (127019024): GPI-anchor transamidase [K05290]
PIGT (127023212): GPI transamidase component PIG-T isoform X1 [K05292]
PIGU (127023227): phosphatidylinositol glycan anchor biosynthesis class U protein [K05293]
127012820: cytochrome c [K08738]
127018462: cytochrome c, somatic [K08738]
B4GALNT3 (127017713): LOW QUALITY PROTEIN: beta-1,4-N-acetylgalactosaminyltransferase 3 [K09656; EC 2.4.1.244]
B4GALNT4 (127016833): N-acetyl-beta-glucosaminyl-glycoprotein 4-beta-N-acetylgalactosaminyltransferase 1 [K09657; EC 2.4.1.244]
CHST8 (127021125): carbohydrate sulfotransferase 8 [K09672; EC 2.8.2.-]
CHST9 (127013382): carbohydrate sulfotransferase 9 [K09673; EC 2.8.2.-]
CHST10 (127017818): carbohydrate sulfotransferase 10 [K09674; EC 2.8.2.-]
B3GAT2 (127014623): LOW QUALITY PROTEIN: galactosylgalactosylxylosylprotein 3-beta-glucuronosyltransferase 2 [K10157; EC 2.4.1.135]
127016483: LOW QUALITY PROTEIN: acyl-CoA (8-3)-desaturase-like [K10224; EC 1.14.19.44]
127016609: acyl-CoA (8-3)-desaturase-like [K10224; EC 1.14.19.44]
127016776: acyl-CoA (8-3)-desaturase-like [K10224; EC 1.14.19.44]
NDUFA12 (127024251): NADH dehydrogenase [ubiquinone] 1 alpha subcomplex subunit 12 [K11352]
NDUFA13 (127025428): NADH dehydrogenase [ubiquinone] 1 alpha subcomplex subunit 13 [K11353]
PDHX (127016788): pyruvate dehydrogenase protein X component, mitochondrial [K13997]
PFKFB2 (127026139): 6-phosphofructo-2-kinase/fructose-2, 6-bisphosphatase 2 [K19029; EC 2.7.1.105, 3.1.3.46]
127021523: 6-phosphofructo-2-kinase/fructose-2, 6-bisphosphatase 4 isoform X1 [K19030; EC 2.7.1.105, 3.1.3.46]
127025348: fumarylacetoacetate hydrolase domain-containing protein 2-like isoform X1 [K29029; EC 5.3.2.2]

[Modules complete in this genome]
Steroid hormone biosynthesis, cholesterol => pregnenolone => progesterone (M00107)
C19/C18-Steroid hormone biosynthesis, pregnenolone => androstenedione => estrone (M00110)
Serine biosynthesis, glycerate-3P => serine (M00020)
GABA (gamma-Aminobutyrate) shunt (M00027)
Thyroid hormone biosynthesis, tyrosine => triiodothyronine/thyroxine (M00043)
C10-C20 isoprenoid biosynthesis, non-plant eukaryotes (M00367)
Urea cycle (M00029)
Methionine degradation (M00035)
Ubiquinone biosynthesis, eukaryotes, 4-hydroxybenzoate + polyprenyl-PP => ubiquinone (M00128)
Pyrimidine degradation, uracil => beta-alanine, thymine => 3-aminoisobutanoate (M00046)
Adenine ribonucleotide biosynthesis, IMP => ADP,ATP (M00049)
Guanine ribonucleotide biosynthesis, IMP => GDP,GTP (M00050)
Pyrimidine ribonucleotide biosynthesis, UMP => UDP/UTP,CDP/CTP (M00052)
Inositol phosphate metabolism, PI=> PIP2 => Ins(1,4,5)P3 => Ins(1,3,4,5)P4 (M00130)
Inositol phosphate metabolism, Ins(1,3,4,5)P4 => Ins(1,3,4)P3 => myo-inositol (M00131)
Inositol phosphate metabolism, Ins(1,3,4)P3 => phytate (M00132)
Polyamine biosynthesis, arginine => ornithine => putrescine (M00134)
Deoxyribonucleotide biosynthesis, ADP/GDP/CDP/UDP => dATP/dGTP/dCTP/dUTP (M00053)
Leucine degradation, leucine => acetoacetate + acetyl-CoA (M00036)
beta-Oxidation, acyl-CoA synthesis (M00086)
GABA biosynthesis, eukaryotes, putrescine => GABA (M00135)
Lactosylceramide biosynthesis (M00066)
C1-unit interconversion, eukaryotes (M00141)
N-glycan precursor biosynthesis (M00055)
Glycosaminoglycan biosynthesis, chondroitin sulfate backbone (M00058)
Glycosaminoglycan biosynthesis, heparan sulfate backbone (M00059)
Cysteine biosynthesis, homocysteine + serine => cysteine (M00338)
Melatonin biosynthesis, animals, tryptophan => serotonin => melatonin (M00037)
Tyrosine degradation, tyrosine => homogentisate (M00044)
Histidine degradation, histidine => N-formiminoglutamate => glutamate (M00045)
Creatine pathway (M00047)
Succinate dehydrogenase (ubiquinone) (M00148)
Citrate cycle, second carbon oxidation, 2-oxoglutarate => oxaloacetate (M00011)
Glycolysis, core module involving three-carbon compounds (M00002)
Gluconeogenesis, oxaloacetate => fructose-6P (M00003)
Pentose phosphate pathway (Pentose phosphate cycle) (M00004)
PRPP biosynthesis, ribose-5P => PRPP (M00005)
Pentose phosphate pathway, oxidative phase, glucose-6P => ribulose-5P (M00006)
Glycolysis (Embden-Meyerhof pathway), glucose => pyruvate (M00001)
Glutathione biosynthesis, glutamate => glutathione (M00118)
Fatty acid elongation in endoplasmic reticulum (M00415)
Pentose phosphate pathway, non-oxidative phase, fructose-6P => ribose-5P (M00007)
Proline biosynthesis, glutamate => proline (M00015)
Coenzyme A biosynthesis, pantothenate => CoA (M00120)
Acylglycerol degradation (M00098)
Sphingosine biosynthesis (M00099)
Sphingosine degradation (M00100)
Propanoyl-CoA metabolism, propanoyl-CoA => succinyl-CoA (M00741)
UDP-Glc biosynthesis, Glc => UDP-Glc (M00549)
Betaine biosynthesis, choline => betaine (M00555)
Glycine cleavage system (M00621)
Sulfoglycolipids biosynthesis, ceramide/1-alkyl-2-acylglycerol => sulfatide/seminolipid (M00067)
Glycosphingolipid biosynthesis, globo-series, LacCer => Gb4Cer (M00068)
Glycosphingolipid biosynthesis, ganglio series, LacCer => GT3 (M00069)
Glycosphingolipid biosynthesis, lacto-series, LacCer => Lc4Cer (M00070)
Glycosphingolipid biosynthesis, neolacto-series, LacCer => nLc4Cer (M00071)
N-glycosylation by oligosaccharyltransferase (M00072)
N-glycan biosynthesis, complex type (M00075)
Dermatan sulfate degradation (M00076)
Chondroitin sulfate degradation (M00077)
Heparan sulfate degradation (M00078)
Keratan sulfate degradation (M00079)
Fatty acid biosynthesis, initiation (M00082)
Fatty acid biosynthesis, elongation (M00083)
Pyruvate oxidation, pyruvate => acetyl-CoA (M00307)
Fatty acid elongation in mitochondria (M00085)
beta-Oxidation (M00087)
Triacylglycerol biosynthesis (M00089)
Phosphatidylcholine (PC) biosynthesis, choline => PC (M00090)
Phosphatidylcholine (PC) biosynthesis, PE => PC (M00091)
Phosphatidylethanolamine (PE) biosynthesis, ethanolamine => PE (M00092)
Ceramide biosynthesis (M00094)
beta-Oxidation, peroxisome, VLCFA (M00861)
Tetrahydrobiopterin biosynthesis, GTP => BH4 (M00842)
Arginine biosynthesis, ornithine => arginine (M00844)
Glycogen degradation, glycogen => glucose-6P (M00855)
Glycogen biosynthesis, glucose-1P => glycogen/starch (M00854)
Lipoic acid biosynthesis, eukaryotes, octanoyl-ACP => dihydrolipoyl-H (M00882)
Lipoic acid biosynthesis, animals and bacteria, octanoyl-ACP => dihydrolipoyl-H => dihydrolipoyl-E2 (M00883)
Molybdenum cofactor biosynthesis, GTP => molybdenum cofactor (M00880)
UDP-GlcNAc biosynthesis, eukaryotes, Fru-6P => UDP-GlcNAc (M00892)
beta-Oxidation, peroxisome, tri/dihydroxycholestanoyl-CoA => choloyl/chenodeoxycholoyl-CoA (M00862)
Pyrimidine deoxyribonucleotide biosynthesis, UDP => dTTP (M00938)
Proline degradation, proline => glutamate (M00970)
Proline metabolism (M00972)
Guanine ribonucleotide degradation, GMP => Urate (M00959)
CMP-Neu5Ac/Neu5Gc biosynthesis, animals, UDP-GlcNAc => CMP-Neu5Ac => CMP-Neu5Gc (M00955)
Betaine metabolism, animals, betaine => glycine (M00974)
Adenine ribonucleotide degradation, AMP => Urate (M00958)
GDP-L-Fuc biosynthesis, GDP-Man => GDP-L-Fuc (M01016)
UDP-GlcNAc biosynthesis, GlcNAc => UDP-GlcNAc (M01003)
GDP-Man biosynthesis, Man => GDP-Man (M01015)
GDP-L-Fuc biosynthesis, L-Fuc => GDP-L-Fuc (M01001)
GDP-Man biosynthesis, Fru-6P => GDP-Man (M01000)
C19-Steroid hormone biosynthesis, pregnenolone => testosterone => dihydrotestosterone (M00976)

[Related pathways]
Glycolysis / Gluconeogenesis; Citrate cycle (TCA cycle); Pentose phosphate pathway; Pentose and glucuronate interconversions; Fructose and mannose metabolism; Galactose metabolism; Ascorbate and aldarate metabolism; Fatty acid biosynthesis; Fatty acid elongation; Fatty acid degradation; Steroid biosynthesis; Primary bile acid biosynthesis; Ubiquinone and other terpenoid-quinone biosynthesis; Steroid hormone biosynthesis; Oxidative phosphorylation; Arginine biosynthesis; Purine metabolism; Caffeine metabolism; Pyrimidine metabolism; Alanine, aspartate and glutamate metabolism; Glycine, serine and threonine metabolism; Cysteine and methionine metabolism; Valine, leucine and isoleucine degradation; Valine, leucine and isoleucine biosynthesis; Lysine degradation; Arginine and proline metabolism; Histidine metabolism; Tyrosine metabolism; Phenylalanine metabolism; Tryptophan metabolism; Phenylalanine, tyrosine and tryptophan biosynthesis; beta-Alanine metabolism; Taurine and hypotaurine metabolism; Phosphonate and phosphinate metabolism; Selenocompound metabolism; D-Amino acid metabolism; Glutathione metabolism; Starch and sucrose metabolism; N-Glycan biosynthesis; Other glycan degradation; Mucin type O-glycan biosynthesis; Various types of N-glycan biosynthesis; Other types of O-glycan biosynthesis; Mannose type O-glycan biosynthesis; Amino sugar and nucleotide sugar metabolism; Neomycin, kanamycin and gentamicin biosynthesis; Glycosaminoglycan degradation; Glycosaminoglycan biosynthesis - chondroitin sulfate / dermatan sulfate; Glycosaminoglycan biosynthesis - keratan sulfate; Glycosaminoglycan biosynthesis - heparan sulfate / heparin; Glycerolipid metabolism; Inositol phosphate metabolism; Glycosylphosphatidylinositol (GPI)-anchor biosynthesis; Glycerophospholipid metabolism; Ether lipid metabolism; Arachidonic acid metabolism; Linoleic acid metabolism; alpha-Linolenic acid metabolism; Sphingolipid metabolism; Glycosphingolipid biosynthesis - lacto and neolacto series; Glycosphingolipid biosynthesis - globo and isoglobo series; Glycosphingolipid biosynthesis - ganglio series; Pyruvate metabolism; Glyoxylate and dicarboxylate metabolism; Propanoate metabolism; Butanoate metabolism; One carbon pool by folate; Thiamine metabolism; Riboflavin metabolism; Vitamin B6 metabolism; Nicotinate and nicotinamide metabolism; Pantothenate and CoA biosynthesis; Biotin metabolism; Lipoic acid metabolism; Folate biosynthesis; Retinol metabolism; Porphyrin metabolism; Terpenoid backbone biosynthesis; Nitrogen metabolism; Sulfur metabolism; Metabolism of xenobiotics by cytochrome P450; Drug metabolism - cytochrome P450; Drug metabolism - other enzymes; Biosynthesis of unsaturated fatty acids
